# Biosynthesis of nucleotide sugars - Candidatus Hepatoplasma vulgare
KEGG pathway hvu01250
Organism: Candidatus Hepatoplasma vulgare (Prokaryotes > Bacteria > Mycoplasmatota > Hepatoplasma)
Genes are placed on KEGG's reference pathway by orthology. The organism may not use every step.
Class: Pathway map

UDP-Glc biosynthesis, Glc => UDP-Glc (module M00549, partly present)
(1) alpha-D-Glucose => alpha-D-Glucose 6-phosphate. ATP + alpha-D-Glucose <=> ADP + alpha-D-Glucose 6-phosphate (R01786, EC 2.7.1.2). Catalysed by glucokinase: glcK (HPAVJP_0770).
(2) alpha-D-Glucose 6-phosphate => D-Glucose 1-phosphate. D-Glucose 1-phosphate <=> alpha-D-Glucose 6-phosphate (R00959, EC 5.4.2.2). Catalysed by phosphoglucomutase: HPAVJP_5700.
(3) D-Glucose 1-phosphate => UDP-glucose. Reaction R00289. No gene is listed for this step.

Further reactions
D-Fructose 6-phosphate <=> D-Mannose 6-phosphate. D-Mannose 6-phosphate <=> D-Fructose 6-phosphate (R00772, EC 5.3.1.8). Catalysed by mannose-6-phosphate isomerase: HPAVJP_1590, HPAVJP_4320.
alpha-D-Glucose 6-phosphate <=> D-Fructose 6-phosphate (R13199, EC 5.3.1.9). Catalysed by glucose-6-phosphate isomerase: pgi (HPAVJP_3620).
